B_wexlerae (DriesClose/Validation-PaRMMoSaHN): traumatin and (Z)-3-hexen-1-yl acetate biosynthesis
Organism: an organism or community that the file does not name
4 reactions and 2 genes.

- NADP + Ethanol ⇌ H+ + NADPH + Acetaldehyde in the cytosol. Ethanol:NADP+ oxidoreductase (EC 1.1.1.2), encoded by KMAKEL_02950.
- NADP + Glycerol ⇌ H+ + NADPH + D-Glyceraldehyde in the cytosol. Glycerol:NADP+ oxidoreductase (EC 1.1.1.21, 1.1.1.139), encoded by KMAKEL_02950 or KMAKEL_16290.
- NADP + Tryptophol ⇌ H+ + NADPH + Indoleacetaldehyde in the cytosol. indole-3-ethanol:NADP+ oxidoreductase (EC 1.1.1.2), encoded by KMAKEL_02950.
- NADP + 6-Hydroxyhexanoate ⇌ H+ + NADPH + 6-Oxohexanoate in the cytosol. 6-Hydroxyhexanoate:NADP+ oxidoreductase (EC 1.1.1.2), encoded by KMAKEL_02950.